# Microbial metabolism in diverse environments - Rhizobium rhododendri (part 2 of 2)
KEGG pathway rrho01120
Organism: Rhizobium rhododendri (Prokaryotes > Bacteria > Alphaproteobacteria > Rhizobium)
Derived from the reference map by orthology, which does not show that the pathway is active here.
Only part of this genome's gene assignments is listed here.

Further reactions:
- D-Fructose 6-phosphate <=> D-Fructose 1,6-bisphosphate. Diphosphate + D-Fructose 6-phosphate <=> Orthophosphate + D-Fructose 1,6-bisphosphate (R00764, EC 2.7.1.90). Catalysed by diphosphate-dependent phosphofructokinase: PR018_09140.
- D-Ribose 5-phosphate <=> 5-Phospho-alpha-D-ribose 1-diphosphate. ATP + D-Ribose 5-phosphate <=> AMP + 5-Phospho-alpha-D-ribose 1-diphosphate (R01049, EC 2.7.6.1). Catalysed by ribose-phosphate pyrophosphokinase: PR018_09885.
- D-Lysine <=> 6-Amino-2-oxohexanoate. D-Lysine + 2-Oxo acid <=> 6-Amino-2-oxohexanoate + D-Amino acid (R02851, EC 2.6.1.21). Catalysed by D-alanine transaminase: PR018_18365.
- L-Serine <=> O-Acetyl-L-serine. L-Serine + Acetyl-CoA <=> O-Acetyl-L-serine + CoA (R00586, EC 2.3.1.30). Catalysed by serine O-acetyltransferase: cysE (PR018_05990), PR018_23485.
- Hydrogen sulfide + O-Acetyl-L-serine <=> Acetate + L-Cysteine. O-Acetyl-L-serine + Hydrogen sulfide <=> L-Cysteine + Acetate (R00897, EC 2.5.1.47). Catalysed by cysteine synthase: PR018_05830, cysK (PR018_17345).
- L-Serine <=> 5,10-Methylenetetrahydromethanopterin. L-Serine + 5,6,7,8-Tetrahydromethanopterin <=> 5,10-Methylenetetrahydromethanopterin + Glycine + H2O (R09099, EC 2.1.2.1). Catalysed by glycine hydroxymethyltransferase: PR018_04415.
- 2-Phospho-D-glycerate <=> 3-Phospho-D-glycerate (R01518, EC 5.4.2.11). Catalysed by 2,3-bisphosphoglycerate-dependent phosphoglycerate mutase: PR018_03000, PR018_16480.
- alpha-D-Glucose 6-phosphate <=> beta-D-Fructose 6-phosphate (R02740, EC 5.3.1.9). Catalysed by glucose-6-phosphate isomerase: pgi.
- 3-Fumarylpyruvate <=> Fumarate + Pyruvate. 3-Fumarylpyruvate + H2O <=> Fumarate + Pyruvate (R01085, EC 3.7.1.20). Catalysed by fumarylpyruvate hydrolase: PR018_08315.
- 4-Hydroxybenzoate <=> 4-Hydroxybenzoyl-CoA. 4-Hydroxybenzoyl-CoA + H2O <=> 4-Hydroxybenzoate + CoA (R01301, EC 3.1.2.23). Catalysed by 4-hydroxybenzoyl-CoA thioesterase: PR018_11320.
- 2,3-Dihydroxytoluene <=> 2-Hydroxy-6-keto-2,4-heptadienoate. 2,3-Dihydroxytoluene + Oxygen <=> 2-Hydroxy-6-keto-2,4-heptadienoate (R04089, EC 1.13.11.2). Catalysed by catechol 2,3-dioxygenase: PR018_03185.
- Formaldehyde <=> Formate. Formaldehyde + NAD+ + H2O <=> Formate + NADH + H+ (R00604, EC 1.2.1.46). Catalysed by glutathione-independent formaldehyde dehydrogenase: fdhA (PR018_18740).
- S-(Hydroxymethyl)glutathione <=> S-Formylglutathione. S-(Hydroxymethyl)glutathione + NAD+ <=> S-Formylglutathione + NADH + H+ (R06983, EC 1.1.1.284). Catalysed by S-(hydroxymethyl)glutathione dehydrogenase / alcohol dehydrogenase: PR018_07080.
- S-Formylglutathione <=> Formate. S-Formylglutathione + H2O <=> Formate + Glutathione (R00527, EC 3.1.2.12). Catalysed by S-formylglutathione hydrolase: fghA (PR018_07090).
- Methylamine <=> N-Methyl-L-glutamate. Methylamine + L-Glutamate <=> Ammonia + N-Methyl-L-glutamate (R01586, EC 2.1.1.21). Catalysed by methylamine---glutamate N-methyltransferase subunit A: PR018_16900; methylamine---glutamate N-methyltransferase subunit B: PR018_16895; methylamine---glutamate N-methyltransferase subunit C: PR018_16890.
- N-Methyl-L-glutamate <=> Formaldehyde. N-Methyl-L-glutamate + Acceptor + H2O <=> L-Glutamate + Formaldehyde + Reduced acceptor (R00609, EC 1.5.99.5). Catalysed by methylglutamate dehydrogenase subunit A: PR018_10925; methylglutamate dehydrogenase subunit B: PR018_10920; methylglutamate dehydrogenase subunit C: PR018_10915; methylglutamate dehydrogenase subunit D: PR018_10910.
- D-Gluconic acid <=> 6-Phospho-D-gluconate. ATP + D-Gluconic acid <=> ADP + 6-Phospho-D-gluconate (R01737, EC 2.7.1.12). Catalysed by gluconokinase: PR018_01455.
- L-Aspartate 4-semialdehyde <=> (2S,4S)-4-Hydroxy-2,3,4,5-tetrahydrodipicolinate. L-Aspartate 4-semialdehyde + Pyruvate <=> (2S,4S)-4-Hydroxy-2,3,4,5-tetrahydrodipicolinate + H2O (R10147, EC 4.3.3.7). Catalysed by 4-hydroxy-tetrahydrodipicolinate synthase: dapA (PR018_03770), dapA (PR018_05690), PR018_20880, dapA (PR018_20945).
- 3-Hydroxypimeloyl-CoA <=> 3-Oxopimeloyl-CoA. 3-Hydroxypimeloyl-CoA + NAD+ <=> 3-Oxopimeloyl-CoA + NADH + H+ (R05305, EC 1.1.1.35). Catalysed by 3-hydroxyacyl-CoA dehydrogenase / enoyl-CoA hydratase / 3-hydroxybutyryl-CoA epimerase: PR018_00830; 3-hydroxyacyl-CoA dehydrogenase: PR018_11330.
- Xanthine <=> Urate. Xanthine + NAD+ + H2O <=> Urate + NADH + H+ (R02103, EC 1.17.1.4). Catalysed by xanthine dehydrogenase YagR molybdenum-binding subunit: PR018_11425, PR018_22715, PR018_22845; xanthine dehydrogenase YagS FAD-binding subunit: PR018_11420, PR018_22720, PR018_22850; xanthine dehydrogenase small subunit: xdhA (PR018_10330); xanthine dehydrogenase large subunit: xdhB (PR018_10335); xanthine dehydrogenase YagT iron-sulfur-binding subunit: PR018_11415, PR018_22725, paoA (PR018_22855).
- 5-Hydroxyisourate <=> 5-Hydroxy-2-oxo-4-ureido-2,5-dihydro-1H-imidazole-5-carboxylate. 5-Hydroxyisourate + H2O <=> 5-Hydroxy-2-oxo-4-ureido-2,5-dihydro-1H-imidazole-5-carboxylate (R06601, EC 3.5.2.17). Catalysed by 5-hydroxyisourate hydrolase: uraH (PR018_10380).
- (S)-Allantoin <=> Allantoate. (S)-Allantoin + H2O <=> Allantoate (R02425, EC 3.5.2.5). Catalysed by allantoinase: puuE (PR018_10420).
- Allantoate <=> (S)-Ureidoglycolate + Urea. Allantoate + H2O <=> (S)-Ureidoglycolate + Urea (R02422, EC 3.5.3.4). Catalysed by allantoicase: alc (PR018_10410).
- Urea <=> HCO3- + Ammonia. Urea + 2 H2O <=> HCO3- + 2 Ammonia (R13420, EC 3.5.1.5). Catalysed by urease subunit alpha: ureC (PR018_10805), ureC (PR018_21060); urease subunit beta: PR018_10815; urease subunit gamma: PR018_10825; urease subunit gamma/beta: ureB (PR018_21055).
- Ammonia <=> L-Glutamine. ATP + L-Glutamate + Ammonia <=> ADP + Orthophosphate + L-Glutamine (R00253, EC 6.3.1.2). Catalysed by glutamine synthetase: PR018_01310, PR018_03640, glnA (PR018_06405), PR018_09280, glnT (PR018_16880), PR018_27990.
- (S)-Allantoin <=> (R)(-)-Allantoin (R03925, EC 5.1.99.3). Catalysed by allantoin racemase: PR018_11020.
- Urate <=> 5-Hydroxyisourate. Urate + NADH + H+ + Oxygen <=> 5-Hydroxyisourate + NAD+ + H2O (R09514, EC 1.14.13.113). Catalysed by FAD-dependent urate hydroxylase: PR018_18020.
- Acrylic acid <=> Acrylamide. Acrylic acid + Ammonia <=> Acrylamide + H2O (R05551, EC 3.5.1.4). Catalysed by amidase: PR018_20970, PR018_20990, PR018_20995.
- 3'-Phosphoadenylyl sulfate <=> Adenylyl sulfate. 3'-Phosphoadenylyl sulfate + H2O <=> Adenylyl sulfate + Orthophosphate (R00508, EC 3.1.3.7). Catalysed by 3'(2'), 5'-bisphosphate nucleotidase: cysQ (PR018_10940).
- O-Succinyl-L-homoserine + Hydrogen sulfide <=> L-Homocysteine + Succinate (R01288, EC 2.5.1.-). Catalysed by O-succinylhomoserine sulfhydrylase: PR018_00660.
- 3-Oxoadipate <=> 2-Maleylacetate. 3-Oxoadipate + NAD+ <=> 2-Maleylacetate + NADH + H+ (R02988, EC 1.3.1.32). Catalysed by maleylacetate reductase: PR018_19015.
- 3-Oxoadipate <=> 2-Maleylacetate. 3-Oxoadipate + NADP+ <=> 2-Maleylacetate + NADPH + H+ (R02989, EC 1.3.1.32). Catalysed by maleylacetate reductase: PR018_19015.
- 3-Oxoadipate <=> 3-Oxoadipyl-CoA. Succinyl-CoA + 3-Oxoadipate <=> Succinate + 3-Oxoadipyl-CoA (R02990, EC 2.8.3.6). Catalysed by 3-oxoadipate CoA-transferase, alpha subunit: PR018_27775; 3-oxoadipate CoA-transferase, beta subunit: PR018_27770.
- Anthraniloyl-CoA <=> 2-Amino-5-oxocyclohex-1-enecarbonyl-CoA. Anthraniloyl-CoA + Oxygen + 2 NADH + 2 H+ <=> 2-Amino-5-oxocyclohex-1-enecarbonyl-CoA + H2O + 2 NAD+ (R03998, EC 1.14.13.40). Catalysed by anthraniloyl-CoA monooxygenase: PR018_11295.
- Anthraniloyl-CoA <=> 2-Amino-5-oxocyclohex-1-enecarbonyl-CoA. Anthraniloyl-CoA + Oxygen + 2 NADPH + 2 H+ <=> 2-Amino-5-oxocyclohex-1-enecarbonyl-CoA + H2O + 2 NADP+ (R03999, EC 1.14.13.40). Catalysed by anthraniloyl-CoA monooxygenase: PR018_11295.
- Thiosulfate <=> Sulfite. Thiosulfate + Cyanide ion <=> Sulfite + Thiocyanate (R01931, EC 2.8.1.1). Catalysed by thiosulfate/3-mercaptopyruvate sulfurtransferase: sseA (PR018_05820), PR018_21580.
- D-Glucose 1-phosphate <=> UDP-glucose. UTP + D-Glucose 1-phosphate <=> Diphosphate + UDP-glucose (R00289, EC 2.7.7.9). Catalysed by UTP--glucose-1-phosphate uridylyltransferase: galU (PR018_11965), galU (PR018_23240).
- UDP-glucose <=> UDP-glucuronate. UDP-glucose + H2O + 2 NAD+ <=> UDP-glucuronate + 2 NADH + 2 H+ (R00286, EC 1.1.1.22). Catalysed by UDPglucose 6-dehydrogenase: PR018_12665.
- O-Phospho-L-serine <=> L-Serine. O-Phospho-L-serine + H2O <=> L-Serine + Orthophosphate (R00582, EC 3.1.3.3). Catalysed by phosphoserine phosphatase: serB (PR018_08775).
- Ethanol <=> Acetaldehyde. Ethanol + NADP+ <=> Acetaldehyde + NADPH + H+ (R00746, EC 1.1.1.2). Catalysed by alcohol dehydrogenase (NADP+): PR018_08700.
- Ethanol <=> Acetaldehyde. Ethanol + NAD+ <=> Acetaldehyde + NADH + H+ (R00754, EC 1.1.1.1). Catalysed by alcohol dehydrogenase: PR018_02950, PR018_08340, PR018_09270; S-(hydroxymethyl)glutathione dehydrogenase / alcohol dehydrogenase: PR018_07080; alcohol dehydrogenase, propanol-preferring: adhP (PR018_26895).
- D-Fructose 1-phosphate <=> Glycerone phosphate. D-Fructose 1-phosphate <=> Glycerone phosphate + D-Glyceraldehyde (R02568, EC 4.1.2.13). Catalysed by fructose-bisphosphate aldolase, class I: PR018_11635.
- alpha-D-Glucose <=> beta-D-Glucose (R01602, EC 5.1.3.3). Catalysed by aldose 1-epimerase: PR018_14905.
- D-Glucono-1,5-lactone <=> D-Gluconic acid. D-Glucono-1,5-lactone + H2O <=> D-Gluconic acid (R01519, EC 3.1.1.17). Catalysed by gluconolactonase: PR018_00910, PR018_18860, PR018_24630.
- beta-D-Glucose <=> beta-D-Glucose 6-phosphate. ATP + beta-D-Glucose <=> ADP + beta-D-Glucose 6-phosphate (R01600, EC 2.7.1.2). Catalysed by glucokinase: PR018_16495; glucokinase: PR018_18105.
- beta-D-Glucose <=> beta-D-Glucose 6-phosphate. Polyphosphate + beta-D-Glucose <=> Polyphosphate + beta-D-Glucose 6-phosphate (R02187, EC 2.7.1.63). Catalysed by polyphosphate glucokinase: PR018_18285.
- alpha-D-Glucose <=> alpha-D-Glucose 6-phosphate. ATP + alpha-D-Glucose <=> ADP + alpha-D-Glucose 6-phosphate (R01786, EC 2.7.1.2). Catalysed by glucokinase: PR018_16495; glucokinase: PR018_18105.
- alpha-D-Glucose <=> alpha-D-Glucose 6-phosphate. Polyphosphate + alpha-D-Glucose <=> Polyphosphate + alpha-D-Glucose 6-phosphate (R02189, EC 2.7.1.63). Catalysed by polyphosphate glucokinase: PR018_18285.
- D-Glucose 1-phosphate <=> alpha-D-Glucose 6-phosphate (R00959, EC 5.4.2.2). Catalysed by phosphoglucomutase: PR018_12150.
- myo-Inositol <=> 2,4,6/3,5-Pentahydroxycyclohexanone. myo-Inositol + NAD+ <=> 2,4,6/3,5-Pentahydroxycyclohexanone + NADH + H+ (R01183, EC 1.1.1.18). Catalysed by myo-inositol 2-dehydrogenase / D-chiro-inositol 1-dehydrogenase: iolG (PR018_06680).
- 2,4,6/3,5-Pentahydroxycyclohexanone <=> 3D-3,5/4-Trihydroxycyclohexane-1,2-dione. 2,4,6/3,5-Pentahydroxycyclohexanone <=> 3D-3,5/4-Trihydroxycyclohexane-1,2-dione + H2O (R02782, EC 4.2.1.44). Catalysed by inosose dehydratase: iolE (PR018_03710), PR018_20510, PR018_21820.
- 3D-3,5/4-Trihydroxycyclohexane-1,2-dione <=> 5-Deoxy-D-glucuronate. 3D-3,5/4-Trihydroxycyclohexane-1,2-dione + H2O <=> 5-Deoxy-D-glucuronate (R08603, EC 3.7.1.22). Catalysed by 3D-(3,5/4)-trihydroxycyclohexane-1,2-dione acylhydrolase (decyclizing): iolD (PR018_03715).
- 5-Deoxy-D-glucuronate <=> 2-Deoxy-5-keto-D-gluconic acid (R08503, EC 5.3.1.30). Catalysed by 5-deoxy-glucuronate isomerase: iolB (PR018_03705).
- 2-Deoxy-5-keto-D-gluconic acid <=> 2-Deoxy-5-keto-D-gluconic acid 6-phosphate. 2-Deoxy-5-keto-D-gluconic acid + ATP <=> 2-Deoxy-5-keto-D-gluconic acid 6-phosphate + ADP (R05661, EC 2.7.1.92). Catalysed by 5-dehydro-2-deoxygluconokinase: iolC (PR018_03720).
- Pyridoxine <=> Pyridoxal. Pyridoxine + NADP+ <=> Pyridoxal + NADPH + H+ (R01708, EC 1.1.1.65). Catalysed by pyridoxine 4-dehydrogenase: PR018_00160, PR018_00445.
- Pyridoxamine <=> Pyridoxal. Pyridoxamine + H2O + Oxygen <=> Pyridoxal + Ammonia + Hydrogen peroxide (R01710, EC 1.4.3.5). Catalysed by pyridoxamine 5'-phosphate oxidase: pdxH (PR018_02240), PR018_20605.
- Pyridoxine <=> Pyridoxal. Pyridoxine + Oxygen <=> Pyridoxal + Hydrogen peroxide (R01711, EC 1.4.3.5). Catalysed by pyridoxamine 5'-phosphate oxidase: pdxH, PR018_20605.
- L-Homoserine <=> O-Phospho-L-homoserine. ATP + L-Homoserine <=> ADP + O-Phospho-L-homoserine (R01771, EC 2.7.1.39). Catalysed by homoserine kinase type II: PR018_02320.
- O-Phospho-L-homoserine <=> L-Threonine. O-Phospho-L-homoserine + H2O <=> L-Threonine + Orthophosphate (R01466, EC 4.2.3.1). Catalysed by threonine synthase: thrC (PR018_02375).
- L-Threonine <=> Glycine. L-Threonine <=> Glycine + Acetaldehyde (R00751, EC 4.1.2.48). Catalysed by threonine aldolase: PR018_12005.
- L-Homoserine <=> L-Aspartate 4-semialdehyde. L-Homoserine + NAD+ <=> L-Aspartate 4-semialdehyde + NADH + H+ (R01773, EC 1.1.1.3). Catalysed by homoserine dehydrogenase: PR018_07985.
- L-Homoserine <=> L-Aspartate 4-semialdehyde. L-Homoserine + NADP+ <=> L-Aspartate 4-semialdehyde + NADPH + H+ (R01775, EC 1.1.1.3). Catalysed by homoserine dehydrogenase: PR018_07985.
- L-Homoserine <=> O-Succinyl-L-homoserine. Succinyl-CoA + L-Homoserine <=> CoA + O-Succinyl-L-homoserine (R01777, EC 2.3.1.46). Catalysed by homoserine O-succinyltransferase/O-acetyltransferase: metA (PR018_14900).
- L-Rhamnose <=> L-Rhamnulose (R02437, EC 5.3.1.14). Catalysed by L-rhamnose isomerase / sugar isomerase: rhaI (PR018_28225).
- (S)-Lactaldehyde <=> (S)-Lactate. (S)-Lactaldehyde + NAD+ + H2O <=> (S)-Lactate + NADH + H+ (R01446, EC 1.2.1.22). Catalysed by lactaldehyde dehydrogenase / glycolaldehyde dehydrogenase: PR018_16715.
- epsilon-Caprolactone <=> 6-Hydroxyhexanoic acid. epsilon-Caprolactone + H2O <=> 6-Hydroxyhexanoic acid (R03751, EC 3.1.1.17). Catalysed by gluconolactonase: PR018_00910, PR018_18860, PR018_24630.
- N-Succinyl-LL-2,6-diaminoheptanedioate <=> LL-2,6-Diaminoheptanedioate. N-Succinyl-LL-2,6-diaminoheptanedioate + H2O <=> Succinate + LL-2,6-Diaminoheptanedioate (R02734, EC 3.5.1.18). Catalysed by succinyl-diaminopimelate desuccinylase: dapE (PR018_00330).
- LL-2,6-Diaminoheptanedioate <=> meso-2,6-Diaminoheptanedioate (R02735, EC 5.1.1.7). Catalysed by diaminopimelate epimerase: dapF (PR018_14675).
- meso-2,6-Diaminoheptanedioate <=> L-Lysine. meso-2,6-Diaminoheptanedioate <=> L-Lysine + CO2 (R00451, EC 4.1.1.20). Catalysed by diaminopimelate decarboxylase: lysA (PR018_13945).
- 2-Carboxy-2,5-dihydro-5-oxofuran-2-acetate <=> 2-Oxo-2,3-dihydrofuran-5-acetate. 2-Carboxy-2,5-dihydro-5-oxofuran-2-acetate <=> 2-Oxo-2,3-dihydrofuran-5-acetate + CO2 (R03470, EC 4.1.1.44). Catalysed by 4-carboxymuconolactone decarboxylase: PR018_25305, PR018_26195.
- (2E)-5-Methylhexa-2,4-dienoyl-CoA <=> 3-Hydroxy-5-methylhex-4-enoyl-CoA. (2E)-5-Methylhexa-2,4-dienoyl-CoA + H2O <=> 3-Hydroxy-5-methylhex-4-enoyl-CoA (R08093, EC 4.2.1.17). Catalysed by enoyl-CoA hydratase: PR018_17865; 3-hydroxyacyl-CoA dehydrogenase / enoyl-CoA hydratase / 3-hydroxybutyryl-CoA epimerase: PR018_00830.
- 3-Hydroxy-5-methylhex-4-enoyl-CoA <=> 5-Methyl-3-oxo-4-hexenoyl-CoA. 3-Hydroxy-5-methylhex-4-enoyl-CoA + NAD+ <=> 5-Methyl-3-oxo-4-hexenoyl-CoA + NADH + H+ (R08094, EC 1.1.1.35). Catalysed by 3-hydroxyacyl-CoA dehydrogenase / enoyl-CoA hydratase / 3-hydroxybutyryl-CoA epimerase: PR018_00830.
- 2-Chloromaleylacetate <=> 2-Maleylacetate. 2-Chloromaleylacetate + NADH <=> 2-Maleylacetate + NAD+ + Cl- (R05355, EC 1.3.1.32). Catalysed by maleylacetate reductase: PR018_19015.
- O-Phospho-L-serine <=> 3-Phosphonooxypyruvate. O-Phospho-L-serine + 2-Oxoglutarate <=> 3-Phosphonooxypyruvate + L-Glutamate (R04173, EC 2.6.1.52). Catalysed by phosphoserine aminotransferase: PR018_23675.
- 2,3,4,5-Tetrahydrodipicolinate <=> (2S,4S)-4-Hydroxy-2,3,4,5-tetrahydrodipicolinate. 2,3,4,5-Tetrahydrodipicolinate + NAD+ + H2O <=> (2S,4S)-4-Hydroxy-2,3,4,5-tetrahydrodipicolinate + NADH + H+ (R04198, EC 1.17.1.8). Catalysed by 4-hydroxy-tetrahydrodipicolinate reductase: dapB (PR018_16485).
- 2,3,4,5-Tetrahydrodipicolinate <=> (2S,4S)-4-Hydroxy-2,3,4,5-tetrahydrodipicolinate. 2,3,4,5-Tetrahydrodipicolinate + NADP+ + H2O <=> (2S,4S)-4-Hydroxy-2,3,4,5-tetrahydrodipicolinate + NADPH + H+ (R04199, EC 1.17.1.8). Catalysed by 4-hydroxy-tetrahydrodipicolinate reductase: dapB.
- Protoanemonin <=> cis-Acetylacrylate. Protoanemonin + H2O <=> cis-Acetylacrylate (R05510, EC 3.1.1.45). Catalysed by carboxymethylenebutenolidase: PR018_28210.
- 2-Bromomaleylacetate <=> 2-Maleylacetate. 2-Bromomaleylacetate + NADH + H+ <=> 2-Maleylacetate + NAD+ + Bromide (R07781, EC 1.3.1.32). Catalysed by maleylacetate reductase: PR018_19015.
- 2,3,4,5-Tetrahydrodipicolinate <=> N-Succinyl-2-L-amino-6-oxoheptanedioate. Succinyl-CoA + 2,3,4,5-Tetrahydrodipicolinate + H2O <=> CoA + N-Succinyl-2-L-amino-6-oxoheptanedioate (R04365, EC 2.3.1.117). Catalysed by 2,3,4,5-tetrahydropyridine-2,6-dicarboxylate N-succinyltransferase: dapD (PR018_00335).
- N-Succinyl-LL-2,6-diaminoheptanedioate <=> N-Succinyl-2-L-amino-6-oxoheptanedioate. N-Succinyl-LL-2,6-diaminoheptanedioate + 2-Oxoglutarate <=> N-Succinyl-2-L-amino-6-oxoheptanedioate + L-Glutamate (R04475, EC 2.6.1.17). Catalysed by acetylornithine/N-succinyldiaminopimelate aminotransferase: PR018_00640.
- cis-4-Carboxymethylenebut-2-en-4-olide <=> 2-Maleylacetate. cis-4-Carboxymethylenebut-2-en-4-olide + H2O <=> 2-Maleylacetate (R03893, EC 3.1.1.45). Catalysed by carboxymethylenebutenolidase: PR018_28210.
- 3-Sulfocatechol <=> 2-Hydroxymuconate. 3-Sulfocatechol + Oxygen + H2O <=> 2-Hydroxymuconate + Sulfite (R07795, EC 1.13.11.2). Catalysed by catechol 2,3-dioxygenase: PR018_03185.
- Chloroacetaldehyde <=> Chloroacetic acid. Chloroacetaldehyde + NAD+ + H2O <=> Chloroacetic acid + NADH + H+ (R05286, EC 1.2.1.3). Catalysed by aldehyde dehydrogenase (NAD+): PR018_23785, PR018_24540.
- Chloroacetic acid <=> Glycolate. Chloroacetic acid + H2O <=> Glycolate + Hydrochloric acid (R05287, EC 3.8.1.2). Catalysed by 2-haloacid dehalogenase: PR018_02440, PR018_19855, PR018_23805.
- trans-3-Chloro-2-propene-1-ol <=> trans-3-Chloroallyl aldehyde. trans-3-Chloro-2-propene-1-ol + NAD+ <=> trans-3-Chloroallyl aldehyde + NADH + H+ (R05233, EC 1.1.1.1). Catalysed by alcohol dehydrogenase: PR018_02950, PR018_08340, PR018_09270; S-(hydroxymethyl)glutathione dehydrogenase / alcohol dehydrogenase: PR018_07080; alcohol dehydrogenase, propanol-preferring: adhP.
- trans-3-Chloroallyl aldehyde <=> trans-3-Chloroacrylic acid. trans-3-Chloroallyl aldehyde + H2O <=> trans-3-Chloroacrylic acid + 2 H+ (R05237, EC 1.2.1.3). Catalysed by aldehyde dehydrogenase (NAD+): PR018_23785, PR018_24540.
- cis-3-Chloro-2-propene-1-ol <=> cis-3-Chloroallyl aldehyde. cis-3-Chloro-2-propene-1-ol + NAD+ <=> cis-3-Chloroallyl aldehyde + NADH + H+ (R05234, EC 1.1.1.1). Catalysed by alcohol dehydrogenase: PR018_02950, PR018_08340, PR018_09270; S-(hydroxymethyl)glutathione dehydrogenase / alcohol dehydrogenase: PR018_07080; alcohol dehydrogenase, propanol-preferring: adhP.
- cis-3-Chloroallyl aldehyde <=> cis-3-Chloroacrylic acid. cis-3-Chloroallyl aldehyde + H2O <=> cis-3-Chloroacrylic acid + 2 H+ (R05238, EC 1.2.1.3). Catalysed by aldehyde dehydrogenase (NAD+): PR018_23785, PR018_24540.
- 3-Vinylcatechol <=> 2-Hydroxy-6-oxoocta-2,4,7-trienoate. 3-Vinylcatechol + Oxygen <=> 2-Hydroxy-6-oxoocta-2,4,7-trienoate (R05404, EC 1.13.11.2). Catalysed by catechol 2,3-dioxygenase: PR018_03185.
- 3-(3-Hydroxyphenyl)propanoic acid <=> 3-(2,3-Dihydroxyphenyl)propanoate. 3-(3-Hydroxyphenyl)propanoic acid + Oxygen + NADH + H+ <=> 3-(2,3-Dihydroxyphenyl)propanoate + H2O + NAD+ (R06786, EC 1.14.13.127). Catalysed by 3-(3-hydroxy-phenyl)propionate hydroxylase: PR018_19675.
- Phenylpropanoate <=> cis-3-(Carboxy-ethyl)-3,5-cyclo-hexadiene-1,2-diol. Phenylpropanoate + Oxygen + NADH + H+ <=> cis-3-(Carboxy-ethyl)-3,5-cyclo-hexadiene-1,2-diol + NAD+ (R06782, EC 1.14.12.19). Catalysed by 3-phenylpropionate/trans-cinnamate dioxygenase ferredoxin reductase component: PR018_03730.
- 4-Chlorocatechol <=> 3-Chloro-cis,cis-muconate. 4-Chlorocatechol + Oxygen <=> 3-Chloro-cis,cis-muconate (R04258, EC 1.13.11.1). Catalysed by catechol 1,2-dioxygenase: PR018_19010.
- 4-Chlorocatechol <=> 5-Chloro-2-hydroxymuconic semialdehyde. 4-Chlorocatechol + Oxygen <=> 5-Chloro-2-hydroxymuconic semialdehyde (R05406, EC 1.13.11.2). Catalysed by catechol 2,3-dioxygenase: PR018_03185.
- cis-2-Chloro-4-carboxymethylenebut-2-en-1,4-olide <=> 2-Chloromaleylacetate. cis-2-Chloro-4-carboxymethylenebut-2-en-1,4-olide + H2O <=> 2-Chloromaleylacetate (R05511, EC 3.1.1.45). Catalysed by carboxymethylenebutenolidase: PR018_28210.
- trans-4-Carboxymethylenebut-2-en-4-olide <=> 2-Maleylacetate. trans-4-Carboxymethylenebut-2-en-4-olide + H2O <=> 2-Maleylacetate (R06838, EC 3.1.1.45). Catalysed by carboxymethylenebutenolidase: PR018_28210.
- Cyanuric acid <=> 1-Carboxybiuret. Cyanuric acid + H2O <=> 1-Carboxybiuret (R12332, EC 3.5.2.15). Catalysed by cyanuric acid amidohydrolase: PR018_24750.
- Urea-1-carboxylate <=> CO2. Urea-1-carboxylate + H2O <=> 2 CO2 + 2 Ammonia (R00005, EC 3.5.1.54). Catalysed by allophanate hydrolase: PR018_18380, atzF (PR018_24730).
- Biuret <=> Urea-1-carboxylate. Biuret + H2O <=> Urea-1-carboxylate + Ammonia (R05563, EC 3.5.1.84). Catalysed by biuret amidohydrolase: PR018_24755.
- D-Mannonate <=> 2-Dehydro-3-deoxy-D-gluconate. D-Mannonate <=> 2-Dehydro-3-deoxy-D-gluconate + H2O (R05606, EC 4.2.1.8). Catalysed by mannonate dehydratase: uxuA (PR018_15145).
- Trimethylamine N-oxide <=> Trimethylamine. Trimethylamine + NADPH + H+ + Oxygen <=> Trimethylamine N-oxide + NADP+ + H2O (R05623, EC 1.14.13.148). Catalysed by trimethylamine monooxygenase: PR018_16685.
- N-Cyclohexylformamide <=> Cyclohexyl isocyanide. N-Cyclohexylformamide <=> Cyclohexyl isocyanide + H2O (R05771, EC 4.2.1.103). Catalysed by cyclohexyl-isocyanide hydratase: PR018_25085.
- 2,5-Dichloro-carboxymethylenebut-2-en-4-olide <=> 2,5-Dichloro-4-oxohex-2-enedioate. 2,5-Dichloro-carboxymethylenebut-2-en-4-olide + H2O <=> 2,5-Dichloro-4-oxohex-2-enedioate (R06835, EC 3.1.1.45). Catalysed by carboxymethylenebutenolidase: PR018_28210.
- 2,5-Dichloro-4-oxohex-2-enedioate <=> 2-Chloro-3-oxoadipate. 2,5-Dichloro-4-oxohex-2-enedioate + 2 NADH + 2 H+ <=> 2-Chloro-3-oxoadipate + Hydrochloric acid + 2 NAD+ (R06848, EC 1.3.1.32). Catalysed by maleylacetate reductase: PR018_19015.
- 1-Hydroxymethylnaphthalene <=> 1-Naphthaldehyde. 1-Hydroxymethylnaphthalene + NAD+ <=> 1-Naphthaldehyde + NADH + H+ (R06917, EC 1.1.1.1). Catalysed by alcohol dehydrogenase: PR018_02950, PR018_08340, PR018_09270; S-(hydroxymethyl)glutathione dehydrogenase / alcohol dehydrogenase: PR018_07080; alcohol dehydrogenase, propanol-preferring: adhP.
- (2-Naphthyl)methanol <=> 2-Naphthaldehyde. (2-Naphthyl)methanol + NAD+ <=> 2-Naphthaldehyde + NADH + H+ (R06927, EC 1.1.1.1). Catalysed by alcohol dehydrogenase: PR018_02950, PR018_08340, PR018_09270; S-(hydroxymethyl)glutathione dehydrogenase / alcohol dehydrogenase: PR018_07080; alcohol dehydrogenase, propanol-preferring: adhP.
- 2-Phenylacetamide <=> Phenylacetic acid. 2-Phenylacetamide + H2O <=> Phenylacetic acid + Ammonia (R02540, EC 3.5.1.4). Catalysed by amidase: PR018_20970, PR018_20990, PR018_20995.
- Phenylacetonitrile <=> Phenylacetic acid. Phenylacetonitrile + 2 H2O <=> Phenylacetic acid + Ammonia (R07855, EC 3.5.5.1). Catalysed by nitrilase: PR018_13540.
- Benzonitrile <=> Benzoate. Benzonitrile + 2 H2O <=> Benzoate + Ammonia (R05591, EC 3.5.5.1). Catalysed by nitrilase: PR018_13540.
- Benzamide <=> Benzoate. Benzamide + H2O <=> Benzoate + Ammonia (R05590, EC 3.5.1.4). Catalysed by amidase: PR018_20970, PR018_20990, PR018_20995.
- Trinitrotoluene <=> 4-Hydroxylamino-2,6-dinitrotoluene. Trinitrotoluene + 2 NADPH + 2 H+ <=> 4-Hydroxylamino-2,6-dinitrotoluene + 2 NADP+ + H2O (R08014, EC 1.-.-.-). Catalysed by N-ethylmaleimide reductase: PR018_09765.
- Trinitrotoluene <=> 4-Hydroxylamino-2,6-dinitrotoluene. Trinitrotoluene + 2 NADH + 2 H+ <=> 4-Hydroxylamino-2,6-dinitrotoluene + 2 NAD+ + H2O (R08017, EC 1.-.-.-). Catalysed by N-ethylmaleimide reductase: PR018_09765.
- Trinitrotoluene <=> 2-Hydroxylamino-4,6-dinitrotoluene. Trinitrotoluene + 2 NADH + 2 H+ <=> 2-Hydroxylamino-4,6-dinitrotoluene + 2 NAD+ + H2O (R08042, EC 1.-.-.-). Catalysed by N-ethylmaleimide reductase: PR018_09765.
- 3-Fluorocatechol <=> 2-Fluoro-cis,cis-muconate. 3-Fluorocatechol + Oxygen <=> 2-Fluoro-cis,cis-muconate (R08114, EC 1.13.11.1). Catalysed by catechol 1,2-dioxygenase: PR018_19010.
- 5-Fluoromuconolactone <=> 2-Maleylacetate. 5-Fluoromuconolactone + H2O <=> 2-Maleylacetate + Hydrofluoric acid (R08120, EC 3.1.1.45). Catalysed by carboxymethylenebutenolidase: PR018_28210.
- 4-Fluorocatechol <=> 3-Fluoro-cis,cis-muconate. 4-Fluorocatechol + Oxygen <=> 3-Fluoro-cis,cis-muconate (R08115, EC 1.13.11.1). Catalysed by catechol 1,2-dioxygenase: PR018_19010.
- 4-Fluoromuconolactone <=> 2-Maleylacetate. 4-Fluoromuconolactone + H2O <=> 2-Maleylacetate + Hydrofluoric acid (R08121, EC 3.1.1.45). Catalysed by carboxymethylenebutenolidase: PR018_28210.
- L-Fucose <=> L-Fucono-1,5-lactone. L-Fucose + NAD+ <=> L-Fucono-1,5-lactone + NADH + H+ (R08926, EC 1.1.1.122). Catalysed by D-threo-aldose 1-dehydrogenase: PR018_17560.
- L-Fuconate <=> 2-Dehydro-3-deoxy-L-fuconate. L-Fuconate <=> 2-Dehydro-3-deoxy-L-fuconate + H2O (R03688, EC 4.2.1.68). Catalysed by L-fuconate dehydratase: PR018_11385.
- 2-Dehydro-3-deoxy-L-fuconate <=> 2,4-Diketo-3-deoxy-L-fuconate. 2-Dehydro-3-deoxy-L-fuconate + NAD+ <=> 2,4-Diketo-3-deoxy-L-fuconate + NADH + H+ (R10690, EC 1.1.1.434). Catalysed by 2-dehydro-3-deoxy-L-fuconate 4-dehydrogenase: PR018_12545.
- Tetrachlorocatechol <=> Tetrachloro-cis,cis-muconate. Tetrachlorocatechol + Oxygen <=> Tetrachloro-cis,cis-muconate (R09134, EC 1.13.11.1). Catalysed by catechol 1,2-dioxygenase: PR018_19010.
- 2,3,5-Trichlorodienelactone <=> 2,3,5-Trichloromaleylacetate. 2,3,5-Trichlorodienelactone + H2O <=> 2,3,5-Trichloromaleylacetate (R09136, EC 3.1.1.45). Catalysed by carboxymethylenebutenolidase: PR018_28210.
- 2,3,5-Trichloromaleylacetate <=> 2,4-Dichloro-3-oxoadipate. 2,3,5-Trichloromaleylacetate + 2 NADH + 2 H+ <=> 2,4-Dichloro-3-oxoadipate + 2 NAD+ + Hydrochloric acid (R09137, EC 1.3.1.32). Catalysed by maleylacetate reductase: PR018_19015.
- 2,3,5-Trichloromaleylacetate <=> 2,4-Dichloro-3-oxoadipate. 2,3,5-Trichloromaleylacetate + 2 NADPH + 2 H+ <=> 2,4-Dichloro-3-oxoadipate + 2 NADP+ + Hydrochloric acid (R09138, EC 1.3.1.32). Catalysed by maleylacetate reductase: PR018_19015.
- 3-Chloro-2-methyldienelactone <=> 3-Chloro-2-methylmaleylacetate. 3-Chloro-2-methyldienelactone + H2O <=> 3-Chloro-2-methylmaleylacetate (R09220, EC 3.1.1.45). Catalysed by carboxymethylenebutenolidase: PR018_28210.
- 2-Chloro-5-methyl-cis-dienelactone <=> 2-Chloro-5-methylmaleylacetate. 2-Chloro-5-methyl-cis-dienelactone + H2O <=> 2-Chloro-5-methylmaleylacetate (R09222, EC 3.1.1.45). Catalysed by carboxymethylenebutenolidase: PR018_28210.
- 2-Chloro-5-methylmaleylacetate <=> 5-Methylmaleylacetate. 2-Chloro-5-methylmaleylacetate + NADH + H+ <=> 5-Methylmaleylacetate + NAD+ + Hydrochloric acid (R09223, EC 1.3.1.32). Catalysed by maleylacetate reductase: PR018_19015.
- 5-Methylmaleylacetate <=> 2-Methyl-3-oxoadipate. 5-Methylmaleylacetate + NADH + H+ <=> 2-Methyl-3-oxoadipate + NAD+ (R09224, EC 1.3.1.32). Catalysed by maleylacetate reductase: PR018_19015.
- 1D-chiro-Inositol <=> 1-Keto-D-chiro-inositol. 1D-chiro-Inositol + NAD+ <=> 1-Keto-D-chiro-inositol + NADH + H+ (R09951, EC 1.1.1.369). Catalysed by myo-inositol 2-dehydrogenase / D-chiro-inositol 1-dehydrogenase: iolG.
- Methanesulfonic acid <=> Sulfite. Methanesulfonic acid + Reduced FMN + Oxygen <=> FMN + Sulfite + H2O + Formaldehyde (R10206, EC 1.14.14.34, 1.14.14.5). Catalysed by alkanesulfonate monooxygenase: ssuD (PR018_07800), PR018_21540.
- Guanidine <=> Carboxyguanidine. ATP + Guanidine + HCO3- <=> ADP + Orthophosphate + Carboxyguanidine (R13626, EC 6.3.4.26). Catalysed by urea/guanidine carboxylase: PR018_06850, uca (PR018_24705).

Other genes on the map:
- PR018_00520: RbsD/FucU domain-containing protein [K02431; EC 5.1.3.29]
- PR018_12635: RbsD/FucU family protein [K02431; EC 5.1.3.29]
- PR018_23910: RbsD/FucU domain-containing protein [K02431; EC 5.1.3.29]
- sfnG (PR018_06650): dimethyl sulfone monooxygenase SfnG [K17228; EC 1.14.14.35]

Modules complete in this genome:
- Pentose phosphate pathway (Pentose phosphate cycle) (M00004)
- Pentose phosphate pathway, oxidative phase, glucose-6P => ribulose-5P (M00006)
- Pentose phosphate pathway, non-oxidative phase, fructose-6P => ribose-5P (M00007)
- Entner-Doudoroff pathway, glucose-6P => glyceraldehyde-3P + pyruvate (M00008)
- Nicotinate degradation, nicotinate => fumarate (M00622)
- CAM (Crassulacean acid metabolism), light (M00169)
